# Viral life cycle - HIV-1 - Burkholderia thailandensis E264
KEGG pathway bte03250
Organism: Burkholderia thailandensis E264 (Prokaryotes > Bacteria > Betaproteobacteria > Burkholderia)
Projected from a reference pathway through KEGG orthologs, so not all of it need apply to this organism.
Class: Genetic Information Processing > Information processing in viruses

Genes
BTH_I1939: peptidyl-prolyl cis-trans isomerase A [K03767; EC 5.2.1.8]
